Glycerophospholipid metabolism in Clostridium sp. CAG:492
Subsystem of 1262813.0 (lanl/friendlyNets), a genome-scale metabolic model of Clostridium sp. CAG:492. It holds 3 reactions and 1 gene.
The model file names no subsystems; reactions are grouped by the subsystem or pathway that their identifiers have in BiGG, VMH, KEGG or MetaCyc, so a group may be only a fragment of its pathway.

1. sn-Glycerol-3-phosphate:NADP+ 2-oxidoreductase (rxn00612_c0), EC 1.1.1.94
   NADP + Glycerol-3-phosphate <-> NADPH + Glycerone-phosphate + H+  (cytosol)
   Genes: CDA30545.1

2. sn-Glycerol-3-phosphate:NAD+ 2-oxidoreductase (rxn00611_c0), EC 1.1.1.8, 1.1.1.94
   NAD + Glycerol-3-phosphate <-> NADH + H+ + Glycerone-phosphate  (cytosol)
   Genes: CDA30545.1

3. CTP:sn-glycerol-3-phosphate cytidylyltransferase (rxn00621_c0), EC 2.7.7.39
   CTP + Glycerol-3-phosphate -> PPi + CDPglycerol  (cytosol)